Butanoate metabolism in Prevotella sp. CAG:1058 (metagenomic species pangenome msp_0774)
Subsystem of Gut microbiome atlas model msp_0774, a genome-scale metabolic model of Prevotella sp. CAG:1058 (metagenomic species pangenome msp_0774). It holds 6 reactions.
The model file names no subsystems; reactions are grouped by the subsystem or pathway that their identifiers have in BiGG, VMH, KEGG or MetaCyc, so a group may be only a fragment of its pathway.

- Phosphate + H+ + Butyryl-CoA ⇌ CoA + Butanoylphosphate in the cytosol. Butanoyl-CoA:orthophosphate butanoyltransferase (EC 2.3.1.19), no gene assigned.
- ADP + Butanoylphosphate → ATP + H+ + Butyrate in the cytosol. ATP:butyrate 1-phosphotransferase (EC 2.7.2.7), no gene assigned.
- NADH + H+ + 4-Oxobutanoate → NAD + 4-Hydroxybutanoate in the cytosol. 4-Hydroxybutanoate:NAD+ oxidoreductase (EC 1.1.1.61), no gene assigned.
- Acetyl-CoA + 4-Hydroxybutanoate ⇌ Acetate + 4-Hydroxybutyryl-CoA in the cytosol. acetyl-CoA: 4-hydroxybutanoate CoA transferase (EC 2.8.3.-), no gene assigned.
- 4-Hydroxybutyryl-CoA ⇌ H2O + 3-Butenoyl-CoA in the cytosol. 4-hydroxybutyryl-CoA dehydratase (EC 4.2.1.120), no gene assigned.
- 3-Butenoyl-CoA ⇌ Crotonyl-CoA in the cytosol. Vinylacetyl-CoA delta3-delta2-isomerase (EC 5.3.3.3), no gene assigned.